Organism: Homo sapiens
Category: Metabolic

Reactions
1. NADH + Dihydroxyacetone phosphate + Hydrogen Ion => NAD + Glycerol 3-phosphate; catalysed by Glycerol-3-phosphate dehydrogenase [NAD(+)], cytoplasmic (GPD1)
2. gamma-Linolenoyl-CoA + Glycerol 3-phosphate => Coenzyme A + LPA(18:3(6Z,9Z,12Z)/0:0); catalysed by Glycerol-3-phosphate acyltransferase 1, mitochondrial (GPAM)
3. LPA(18:3(6Z,9Z,12Z)/0:0) + gamma-Linolenoyl-CoA => Coenzyme A + PA(18:3(6Z,9Z,12Z)/18:3(6Z,9Z,12Z)); catalysed by 1-acyl-sn-glycerol-3-phosphate acyltransferase alpha (AGPAT1)
4. Water + PA(18:3(6Z,9Z,12Z)/18:3(6Z,9Z,12Z)) => DG(18:3(6Z,9Z,12Z)/18:3(6Z,9Z,12Z)/0:0) + Phosphate; catalysed by Phosphatidate phosphatase LPIN1 (LPIN1)
5. Dihomo-gamma-Linolenoyl-CoA + DG(18:3(6Z,9Z,12Z)/18:3(6Z,9Z,12Z)/0:0) => Coenzyme A + TG(18:3(6Z,9Z,12Z)/18:3(6Z,9Z,12Z)/20:3(8Z,11Z,14Z)); catalysed by Diacylglycerol O-acyltransferase 1 (DGAT1)

Linked pathways
Glycolysis via Dihydroxyacetone phosphate

Proteins
Glycerol-3-phosphate acyltransferase 1, mitochondrial (GPAM, Q9HCL2); Glycerol-3-phosphate dehydrogenase [NAD(+)], cytoplasmic (GPD1, P21695); 1-acyl-sn-glycerol-3-phosphate acyltransferase alpha (AGPAT1, Q99943); Diacylglycerol O-acyltransferase 1 (DGAT1, O75907); Phosphatidate phosphatase LPIN1 (LPIN1, Q14693)

Metabolites
Coenzyme A; DG(18:3(6Z,9Z,12Z)/18:3(6Z,9Z,12Z)/0:0); Dihomo-gamma-Linolenoyl-CoA; Dihydroxyacetone phosphate; Glycerol 3-phosphate; Hydrogen Ion; LPA(18:3(6Z,9Z,12Z)/0:0); NAD; NADH; PA(18:3(6Z,9Z,12Z)/18:3(6Z,9Z,12Z)); Phosphate; TG(18:3(6Z,9Z,12Z)/18:3(6Z,9Z,12Z)/20:3(8Z,11Z,14Z)); Water; gamma-Linolenoyl-CoA

Summary
A triglyceride (TG, triacylglycerol, TAG, or triacylglyceride) is an ester derived from glycerol and three fatty acids. Triglycerides are the main constituents of body fat in humans and other animals, as well as vegetable fat. They are also present in the blood to enable the bidirectional transference of adipose fat and blood glucose from the liver, and are a major component of human skin oils. (Wikipedia) De novo biosynthesis of triglycerides is also known as the phosphatidic acid pathway, and it is mainly associated with the liver and adipose tissue. All membrane-localized enzymes are coloured dark green in the image. First, dihydroxyacetone phosphate (or glycerone phosphate) from glycolysis is used by the cytosolic enzyme glycerol-3-phosphate dehydrogenase [NAD(+)] to synthesize sn-glycerol 3-phosphate. Second, the mitochondrial outer membrane enzyme glycerol-3-phosphate acyltransferase esterifies an acyl-group to the sn-1 position of sn-glycerol 3-phosphate to form 1-acyl-sn-glycerol 3-phosphate (lysophosphatidic acid or LPA). The next three steps are localized to the endoplasmic reticulum membrane. The enzyme 1-acyl-sn-glycerol-3-phosphate acyltransferase converts LPA into phosphatidic acid (1,2-diacyl-sn-glycerol 3-phosphate) by esterifying an acyl-group to the sn-2 position of the glycerol backbone. Next, magnesium-dependent phosphatidate phosphatase catalyzes the conversion of phosphatidic acid into diacylglycerol. Last, the enzyme diacylglycerol O-acyltransferase synthesizes triacylglycerol from diacylglycerol and a fatty acyl-CoA.

References
PMID 18238778, PMID 21873652, PMID 16214399, PMID 8944226, PMID 24549054, PMID 7772607, PMID 14702039, PMID 17974005

Pathway: De Novo Triacylglycerol Biosynthesis TG(18:3(6Z,9Z,12Z)/18:3(6Z,9Z,12Z)/20:3(8Z,11Z,14Z)) (SMP0033318, PW034220)